1196189.3 (emmamglass/PATHGENN): Citrate cycle (TCA cycle)
Organism: Listeria monocytogenes serotype 1/2a str. 10-1046
8 reactions and 8 genes.
The model file names no subsystems; reactions are grouped by the subsystem or pathway that their identifiers have in BiGG, VMH, KEGG or MetaCyc, so a group may be only a fragment of its pathway.
Gene identifiers with a prefix, such as lmo:lmo2225, appear to be sequence matches in KEGG and can belong to other species.

reaction | equation | compartment | EC | gene rule | PMID
rxn33856_c: Fumarate Hydratase | L-Malate ⇌ H2O + Fumarate | cytosol | 4.2.1.2 | lmo:lmo2225 or ccv:CCV52592_0433 | -
rxn30643_c: Complex_II | Q + Succinate ⇌ QH2 + Fumarate | cytosol | 1.3.5.1 | law:LACWKB8_0528 or lmn:LM5578_0390 | -
rxn28116_c: Pyruvic Carboxylase | ATP + Pyruvate + H2CO3 → ADP + Phosphate + Oxaloacetate + H+ | cytosol | 6.4.1.1 | lmo:lmo1072 | -
rxn34204_c: Citrate Synthase | H2O + Acetyl-CoA + Oxaloacetate → Citrate + CoA + H+ | cytosol | 2.3.3.1, 2.3.3.16, 2.3.3.3 | lmo:lmo1567 | -
rxn33231_c: Aconitate Hydratase | Citrate ⇌ H2O + cis-Aconitate | cytosol | 4.2.1.3, 4.2.1.4 | lmn:LM5578_1788 | -
rxn34304_c: Aconitate Hydratase, Cytoplasmic, Putative / Citrate Hydro-Lyase/Aconitase, Putative | cis-Aconitate + H2O ⇌ Isocitrate | cytosol | 4.2.1.3 | lmn:LM5578_1788 | -
rxn32171_c: Isocitrate:Nadp+ Oxidoreductase | Isocitrate + NADP ⇌ NADPH + H+ + Oxalosuccinate | cytosol | 1.1.1.42 | lmo:lmo1566 | -
rxn25051_c: IDH (ambiguous) | Oxalosuccinate + H+ → CO2 + 2-Oxoglutarate | cytosol | 1.1.1.42, 4.1.1.- | lmo:lmo1566 | -